Path2Models BMID000000142814: Polyketide sugar unit biosynthesis
Organism: Escherichia coli APEC O78
2 reactions and 2 genes.
The model assigns no subsystems; reactions are grouped by the KEGG pathway of their KEGG reaction, so a group may be only a fragment of its pathway. Arrows are two-way because the pipeline did not curate directions.

1. dTDPglucose 4,6-hydro-lyase (MNXR5009_i), EC 4.2.1.46
   H2O + dTDP-4-dehydro-6-deoxy-alpha-D-glucose ⇌ dTDP-alpha-D-glucose  (intracellular)
   Genes: APECO78_22785

2. dTTP:alpha-D-glucose-1-phosphate thymidylyltransferase (MNXR31449_i), EC 2.7.7.24, 2.7.7.33
   H(+) + diphosphate(3-) + dTDP-alpha-D-glucose ⇌ H(+) + dTTP(3-) + alpha-D-glucose 1-phosphate(2-)  (intracellular)
   Genes: APECO78_22790